Path2Models BMID000000142121: Chloroalkane and chloroalkene degradation
Organism: Bacillus subtilis XF-1
4 reactions and 3 genes.
The model assigns no subsystems; reactions are grouped by the KEGG pathway of their KEGG reaction, so a group may be only a fragment of its pathway. Arrows are two-way because the pipeline did not curate directions.

reaction | equation | compartment | EC | gene rule | PMID
MNXR9912_i: Chloroacetic acid halidohydrolase | H(+) + glycolate + Cl(-) <-> chloroacetate + H2O | intracellular | 3.8.1.10, 3.8.1.2, 3.8.1.3, 3.8.1.9 | C663_0759 | -
MNXR15972_i: trans-3-Chloro-2-propene-1-ol:NAD+ oxidoreductase | H(+) + NADH(2-) + trans-3-Chloroallyl aldehyde <-> 3-chloroprop-2-en-1-ol + NAD(+) | intracellular | 1.1.1.1 | C663_2530 | -
MNXR15973_i: cis-3-chloro-2-propene-1-ol:NAD+ oxidoreductase | H(+) + NADH(2-) + cis-3-Chloroallyl aldehyde <-> cis-3-chloroprop-2-en-1-ol + NAD(+) | intracellular | 1.1.1.1 | C663_2530 | -
MNXR651_i: Formaldehyde:NAD+ oxidoreductase | H2O + formaldehyde + NAD(+) <-> 2 H(+) + NADH(2-) + formate | intracellular | 1.2.1.22, 1.2.1.24, 1.2.1.3, 1.2.1.32, 1.2.1.46, 1.5.1.12 | C663_3941 | -

Genes: C663_2530, C663_3941, C663_0759